filtered-Reactions.tbl (DriesClose/Validation-PaRMMoSaHN): fatty acid alpha-oxidation I (plants)
Organism: an organism or community that the file does not name
24 reactions and 1 gene.

1. 2,5-dioxopentanoate:NADP+ 5-oxidoreductase (rxn00196_c0), EC 1.2.1.3, 1.1.1.70
   H2O + NADP + 2,5-Dioxopentanoate <=> 2 H+ + 2-Oxoglutarate + NADPH  (cytosol)
   Genes: MAHDIM_12250

2. Acetaldehyde:NAD+ oxidoreductase (rxn00506_c0), EC 1.2.1.3, 1.1.1.70
   H2O + NAD + Acetaldehyde => 2 H+ + NADH + Acetate  (cytosol)
   Genes: MAHDIM_12250

3. 3-aminopropanal:NAD+ oxidoreductase (rxn00653_c0), EC 1.2.1.3, 1.1.1.70
   2 H+ + NADH + beta-Alanine <=> H2O + NAD + 3-Aminopropanal  (cytosol)
   Genes: MAHDIM_12250

4. D-Glyceraldehyde:NAD+ oxidoreductase (rxn01286_c0), EC 1.2.1.3, 1.1.1.70
   H2O + NAD + D-Glyceraldehyde => 2 H+ + NADH + Glycerate  (cytosol)
   Genes: MAHDIM_12250

5. 4-Aminobutyraldehyde:NAD+ oxidoreductase (rxn01459_c0), EC 1.2.1.3, 1.1.1.70
   H2O + NADP + 4-Aminobutanal => 2 H+ + NADPH + GABA  (cytosol)
   Genes: MAHDIM_12250

6. 4-aminobutanal:NAD+ 1-oxidoreductase (rxn01851_c0), EC 1.2.1.3, 1.1.1.70
   H2O + NAD + 4-Aminobutanal => 2 H+ + NADH + GABA  (cytosol)
   Genes: MAHDIM_12250

7. Indole-3-acetaldehyde:NAD+ oxidoreductase (rxn01937_c0), EC 1.2.1.3, 1.1.1.70
   H2O + NAD + Indoleacetaldehyde <=> 2 H+ + NADH + Indoleacetate  (cytosol)
   Genes: MAHDIM_12250

8. 2-Propyn-1-al:NAD+ oxidoreductase (rxn02106_c0), EC 1.2.1.3, 1.1.1.70
   H2O + NAD + 2-Propyn-1-al <=> 2 H+ + NADH + Propynoate  (cytosol)
   Genes: MAHDIM_12250

9. D-Glucuronolactone:NAD+ oxidoreductase (rxn02122_c0), EC 1.2.1.3, 1.1.1.70
   2 H2O + NAD + Glucurone => 3 H+ + NADH + D-Glucarate  (cytosol)
   Genes: MAHDIM_12250

10. 4-Trimethylammoniobutanal:NAD+ 1-oxidoreductase (rxn02350_c0), EC 1.2.1.3, 1.1.1.70
   H2O + NAD + 4-Trimethylammoniobutanal <=> 2 H+ + NADH + gamma-butyrobetaine  (cytosol)
   Genes: MAHDIM_12250

11. 3,4-Dihydroxyphenylacetaldehyde:NAD+ oxidoreductase (rxn02364_c0), EC 1.2.1.3, 1.1.1.70
   H2O + NAD + Protocatechuatealdehyde <=> 2 H+ + NADH + Homoprotocatechuate  (cytosol)
   Genes: MAHDIM_12250

12. (S)-Methylmalonate semialdehyde:NAD+ oxidoreductase (rxn02729_c0), EC 1.2.1.3, 1.1.1.70
   H2O + NAD + 3-Oxo-2-methylpropanoate <=> 2 H+ + NADH + Methylmalonate  (cytosol)
   Genes: MAHDIM_12250

13. Imidazole acetaldehyde:NAD+ oxidoreductase (rxn02853_c0), EC 1.2.1.3, 1.1.1.70
   H2O + NAD + Imidazole acetaldehyde <=> 2 H+ + NADH + 4-Imidazoleacetate  (cytosol)
   Genes: MAHDIM_12250

14. 3alpha,7alpha-Dihydroxy-5beta-cholestan-26-al:NAD+ oxidoreductase (rxn03106_c0), EC 1.2.1.3, 1.1.1.70
   H2O + NAD + 3alpha,7alpha-Dihydroxy-5beta-cholestan-26-al <=> 2 H+ + NADH + 3alpha,7alpha-Dihydroxy-5beta-cholestanate  (cytosol)
   Genes: MAHDIM_12250

15. 3,4-Dihydroxymandelaldehyde:NAD+ oxidoreductase (rxn03335_c0), EC 1.2.1.3, 1.1.1.70
   H2O + NAD + 3,4-Dihydroxymandelaldehyde <=> 2 H+ + NADH + Dihydroxymandelic acid  (cytosol)
   Genes: MAHDIM_12250

16. 3-Methoxy-4-hydroxyphenylglycolaldehyde:NAD+ oxidoreductase (rxn03343_c0), EC 1.2.1.3, 1.1.1.70
   H2O + NAD + 3-Methoxy-4-hydroxyphenylglycolaldehyde <=> 2 H+ + NADH + Vanillylmandelic acid  (cytosol)
   Genes: MAHDIM_12250

17. 5-Hydroxyindoleacetaldehyde:NAD+ oxidoreductase (rxn03354_c0), EC 1.2.1.3, 1.1.1.70
   H2O + NAD + 5-Hydroxyindoleacetaldehyde <=> 2 H+ + NADH + 5-Hydroxyindoleacetate  (cytosol)
   Genes: MAHDIM_12250

18. N4-Acetylaminobutanal:NAD+ oxidoreductase (rxn03423_c0), EC 1.2.1.3, 1.1.1.70
   H2O + NAD + N4-Acetylaminobutanal <=> 2 H+ + NADH + 4-Acetamidobutanoate  (cytosol)
   Genes: MAHDIM_12250

19. Chloroacetaldehyde:NAD+ oxidoreductase (rxn03598_c0), EC 1.2.1.3, 1.1.1.70
   H2O + NAD + 2-Chloroethanal <=> 2 H+ + NADH + Chloroacetic acid  (cytosol)
   Genes: MAHDIM_12250

20. Aldehyde:NAD+ oxidoreductase (rxn04234_c0), EC 1.2.1.3, 1.1.1.70
   H2O + NAD + Perillaldehyde <=> 2 H+ + NADH + Perillic acid  (cytosol)
   Genes: MAHDIM_12250

21. 1-octanal dehydrogenase (NAD+) (rxn09975_c0), EC 1.2.1.3, 1.1.1.70
   H2O + NAD + octanal <=> 2 H+ + NADH + octanoate  (cytosol)
   Genes: MAHDIM_12250

22. aldehyde dehydrogenase, putative / antiquitin, putative (rxn31363_c0), EC 1.2.1.3, 1.1.1.70
   H2O + NADP + Acetaldehyde => 2 H+ + NADPH + Acetate  (cytosol)
   Genes: MAHDIM_12250

23. 3-Butyn-1-al:NAD+ oxidoreductase (rxn33160_c0), EC 1.2.1.3, 1.1.1.70
   H2O + NAD + 3-Butyn-1-al <=> 2 H+ + NADH + 3-Butynoate  (cytosol)
   Genes: MAHDIM_12250

24. ALDEHYDE DEHYDROGENASE (rxn38862_c0), EC 1.2.1.3, 1.1.1.70
   H2O + NAD + 2-Oxopropanal => 2 H+ + Pyruvate + NADH  (cytosol)
   Genes: MAHDIM_12250